One subsystem of Path2Models BMID000000142708, a genome-scale metabolic model of Oligotropha carboxidovorans (strain ATCC 49405 / DSM 1227 / OM5): 1 reaction and 4 genes.
The model assigns no subsystems; reactions are grouped by the KEGG pathway of their KEGG reaction, so a group may be only a fragment of its pathway. Arrows are two-way because the pipeline did not curate directions.

reaction | equation | compartment | EC | gene rule | PMID
R08034 | 2,4-Diamino-6-nitrotoluene ⇌ 2,4-Diamino-6-hydroxylaminotoluene | intracellular | 1.12.7.2, 1.12.99.6, 1.2.7.1, 1.2.7.4, 1.2.99.2, 2.1.1.245 | OCA5_pHCG300290 or OCA5_pHCG300300 or OCA5_pHCG300630 or OCA5_pHCG300640 | -

Subsystem: Nitrotoluene degradation